# Taurine and hypotaurine metabolism - Synechococcus sp. CBW1002
KEGG pathway synz00430
Organism: Synechococcus sp. CBW1002 (Prokaryotes > Bacteria > Cyanobacteriota > Synechococcus)
Genes are placed on KEGG's reference pathway by orthology. The organism may not use every step.
Only part of this genome's gene assignments is listed here.
Class: Metabolism > Metabolism of other amino acids

Reactions:
Taurine => 5-L-Glutamyl-taurine. (5-L-Glutamyl)-peptide + Taurine <=> Peptide + 5-L-Glutamyl-taurine (R01687, EC 2.3.2.2). Catalysed by gamma-glutamyltranspeptidase / glutathione hydrolase: ggt (H8F24_18375).
L-Alanine <=> Pyruvate. L-Alanine + NAD+ + H2O <=> Pyruvate + Ammonia + NADH + H+ (R00396, EC 1.4.1.1). Catalysed by alanine dehydrogenase: ald (H8F24_00950).
